One subsystem of Model Exported from COBRA Toolbox (segrelab/Prochlorococcus_Model), a genome-scale metabolic model of Prochlorococcus marinus subsp. pastoris str. CCMP1986: 13 reactions and 42 genes.

1. ferredoxin---NADP+ reductase
   NADP+ + H+ + 2 Reduced ferredoxin <-> NADPH + 2 Oxidized ferredoxin  (cytoplasm)

2. diphosphate phosphohydrolase
   H2O + Diphosphate -> 2 Orthophosphate  (cytoplasm)
   Genes: COBRAProtein188 and COBRAProtein195

3. Triphosphate phosphohydrolase
   H2O + Triphosphate <-> Orthophosphate + Diphosphate  (cytoplasm)
   Genes: COBRAProtein188 and COBRAProtein195

4. superoxide:superoxide oxidoreductase
   2 H+ + 2 Superoxide anion -> Oxygen + Hydrogen peroxide  (cytoplasm)
   Genes: COBRAProtein434

5. NAD(P)H dehydrogenase (plastoquinone-8 & 3 protons) (periplasm)
   NADPH [cytoplasm] + 4 H+ [cytoplasm] + Plastoquinone_p [periplasm] -> NADP+ [cytoplasm] + 3 H+ p [periplasm] + Plastoquinol_p [periplasm]
   Genes: COBRAProtein57 and COBRAProtein168 and COBRAProtein121 and COBRAProtein50 and COBRAProtein229 and COBRAProtein54 and COBRAProtein49 and COBRAProtein55 and COBRAProtein64 and COBRAProtein56 and COBRAProtein119 and COBRAProtein120 and COBRAProtein220 and COBRAProtein48 and COBRAProtein504 and COBRAProtein27

6. ATP synthase (periplasm)
   3 ADP [cytoplasm] + 3 Orthophosphate [cytoplasm] + 14 H+ p [periplasm] -> 3 H2O [cytoplasm] + 3 ATP [cytoplasm] + 14 H+ [cytoplasm]
   Genes: COBRAProtein469 and COBRAProtein470 and COBRAProtein474 and COBRAProtein475 and COBRAProtein476 and COBRAProtein477 and COBRAProtein478 and COBRAProtein479 and COBRAProtein480

7. cytochrome b6/f complex periplasm
   2 H+ [cytoplasm] + 2 Ferricytochrome c p [periplasm] + Plastoquinol_p [periplasm] -> 4 H+ p [periplasm] + 2 Ferrocytochrome c p [periplasm] + Plastoquinone_p [periplasm]
   Genes: COBRAProtein135 and COBRAProtein136 and COBRAProtein179 and COBRAProtein180 and COBRAProtein272 and COBRAProtein368 and COBRAProtein398

8. cytochrome c oxidase, synechocystis (2 protons)
   Oxygen [cytoplasm] + 8 H+ [cytoplasm] + 4 Ferrocytochrome c p [periplasm] -> 2 H2O [cytoplasm] + 4 H+ p [periplasm] + 4 Ferricytochrome c p [periplasm]
   Genes: COBRAProtein174 and COBRAProtein170 and COBRAProtein171 and COBRAProtein172 and COBRAProtein173 and COBRAProtein300

9. cytochrome b6/f complex periplasm
   2 H+ [cytoplasm] + 2 Oxidized plastocyanin p [periplasm] + Plastoquinol_p [periplasm] -> 4 H+ p [periplasm] + Plastoquinone_p [periplasm] + 2 Reduced plastocyanin p [periplasm]
   Genes: COBRAProtein135 and COBRAProtein136 and COBRAProtein179 and COBRAProtein180 and COBRAProtein272 and COBRAProtein368 and COBRAProtein398

10. cytochrome c oxidase, synechocystis (2 protons periplasm)
   Oxygen [cytoplasm] + 8 H+ [cytoplasm] + 4 Reduced plastocyanin p [periplasm] -> 2 H2O [cytoplasm] + 4 H+ p [periplasm] + 4 Oxidized plastocyanin p [periplasm]
   Genes: COBRAProtein174 and COBRAProtein170 and COBRAProtein171 and COBRAProtein172 and COBRAProtein173 and COBRAProtein300

11. cytochrome oxidase bd (plastocianine-8: 2 protons) (periplasm)
   Oxygen [cytoplasm] + 2 Plastoquinol_p [periplasm] -> 2 H2O [cytoplasm] + 2 Plastoquinone_p [periplasm]
   Genes: COBRAProtein174 and COBRAProtein170 and COBRAProtein171 and COBRAProtein172 and COBRAProtein139

12. NAD(P)H dehydrogenase (plastoquinone-8 & 3 protons) (thylakoid)
   NADPH [cytoplasm] + 4 H+ [cytoplasm] + Plastoquinone_th [unknownCompartment5] -> NADP+ [cytoplasm] + 3 H+ th [unknownCompartment5] + Plastoquinol_th [unknownCompartment5]
   Genes: COBRAProtein57 and COBRAProtein168 and COBRAProtein121 and COBRAProtein50 and COBRAProtein229 and COBRAProtein54 and COBRAProtein49 and COBRAProtein55 and COBRAProtein64 and COBRAProtein56 and COBRAProtein119 and COBRAProtein120 and COBRAProtein220 and COBRAProtein48 and COBRAProtein504 and COBRAProtein27

13. cytochrome oxidase bd (plastocianine-8: 2 protons) (lumen)
   Oxygen [cytoplasm] + 2 Plastoquinol_th [unknownCompartment5] -> 2 H2O [cytoplasm] + 2 Plastoquinone_th [unknownCompartment5]
   Genes: COBRAProtein174 and COBRAProtein170 and COBRAProtein171 and COBRAProtein172 and COBRAProtein139

Genes: COBRAProtein57, COBRAProtein168, COBRAProtein121, COBRAProtein50, COBRAProtein229, COBRAProtein54, COBRAProtein49, COBRAProtein55, COBRAProtein64, COBRAProtein56, COBRAProtein119, COBRAProtein120, COBRAProtein220, COBRAProtein48, COBRAProtein504, COBRAProtein27, COBRAProtein188, COBRAProtein195, COBRAProtein469, COBRAProtein470, COBRAProtein474, COBRAProtein475, COBRAProtein476, COBRAProtein477, COBRAProtein478, COBRAProtein479, COBRAProtein480, COBRAProtein434, COBRAProtein135, COBRAProtein136, COBRAProtein179, COBRAProtein180, COBRAProtein272, COBRAProtein368, COBRAProtein398, COBRAProtein174, COBRAProtein170, COBRAProtein171, COBRAProtein172, COBRAProtein139, COBRAProtein173, COBRAProtein300

Subsystem: Oxidative Phosphorylation